Reactions with no subsystem in Lactobacillus brevis ATCC 367
Subsystem of AGORA2 Lactobacillus brevis ATCC 367, a genome-scale metabolic model of Lactobacillus brevis ATCC 367, version 2.01. It holds 4 reactions and 1 gene.

1. R-6-Hydroxywarfarin Glucuronate beta-glucuronidase
   R-6-Hydroxywarfarin Glucuronate + H2O → R-6-Hydroxywarfarin + D-glucuronate + 2 H+  (cytoplasm)
   Genes: 387344.15.136_56.peg

2. R-7-Hydroxy Warfarin Glucuronate beta-glucuronidase
   R-7-Hydroxy Warfarin Glucuronate + H2O → R-7-Hydroxywarfarin + D-glucuronate + 2 H+  (cytoplasm)
   Genes: 387344.15.136_56.peg

3. R-8-Hydroxywarfarin Glucuronate beta-glucuronidase
   R-8-Hydroxywarfarin Glucuronate + H2O → R-8-Hydroxywarfarin + D-glucuronate + 2 H+  (cytoplasm)
   Genes: 387344.15.136_56.peg

4. biomass525
   0.0078094 acyl carrier protein + 0.092476 Peptidoglycan polymer (n subunits) + 0.50006 L-alanine + 0.0078094 S-Adenosyl-L-methionine + 0.28827 L-arginine + 0.23468 L-asparagine + 0.23468 L-aspartate + 40.1701 ATP + 0.0078094 calcium(2+) + 0.0078094 Chloride + 0.0078094 CoA + 0.0078094 Co2+ + 0.12988 CTP + 0.0078094 Cu2+ + 0.08898 L-cysteine + 0.011747 dATP + 0.011747 dCTP + 0.011747 dGTP + DNA replication + 0.011747 dTTP + 0.0078094 FAD + 0.0078094 Fe2+ + 0.0078094 Fe3+ + 0.25601 L-glutamine + 0.25601 L-glutamate + 0.5958 Glycine + 0.001806 glycerol teichoic acid (n=45), linked, unsubstituted + 0.001806 glycerol teichoic acid (n=45), linked, D-ala substituted + 0.001806 glycerol teichoic acid (n=45), linked, glucose substituted + 0.2091 GTP + 34.7965 H2O + 0.092623 L-histidine + 0.28255 L-isoleucine + 0.0078094 potassium + 0.43866 L-leucine + 0.33355 L-lysine + 0.14934 L-methionine + 0.0078094 magnesium + 0.0078094 Mn2+ + 0.0078094 NAD+ + 0.0078094 NADP+ + 0.18056 L-phenylalanine + 0.21543 L-proline + Protein biosynthesis + 0.0078094 Pyridoxal 5-phosphate + 0.0078094 Riboflavin + RNA transcription + 0.2097 L-serine + 0.0078094 sulfate + 0.001885 minor teichoic acid (acetylgalactosamine glucose phosphate, n=30) + 0.24665 L-threonine + 0.055157 L-tryptophan + 0.13425 L-tyrosine + 0.092476 Undecaprenyl diphosphate + 0.14027 UTP + 0.4116 L-valine + 0.0078094 Zinc → 0.092476 Peptidoglycan polymer (n-1 subunits) + 40 ADP + 0.0078094 apoprotein + Produced biomass + 40 H+ + 39.9922 phosphate + 0.6024 Diphosphate  (cytoplasm)